Drug metabolism - other enzymes in an organism or community that the file does not name
Subsystem of Gvaginalis_draftGEM_v4 (V-Varga/Vaginomics__GEMs_MCMM), a genome-scale metabolic model of an organism or community that the file does not name. It holds 7 reactions and 12 genes.

- 5 Phospho alpha D ribose 1 diphosphate + 6_Mercaptopurine => Diphosphate + 6 Thioinosine 5 monophosphate in the system. 6 thioinosine 5 monophosphate diphosphate phospho D ribosyltransferase (EC 2.4.2.8), encoded by Gvaginalis_WP_004112234.1 or HMPREF9231_1114. Included by getKEGGModelForOrganism (without HMMs)
- H2O + NAD + 6 Thioinosine 5 monophosphate => NADH + H + 6 Thioxanthine 5 monophosphate in the system. 6 thioinosine 5 monophosphate NAD oxidoreductase (EC 1.1.1.205), encoded by Gvaginalis_WP_004111665.1 or Gvaginalis_WP_004114891.1 or HMPREF9231_0628 or HMPREF9231_0768. Included by getKEGGModelForOrganism (without HMMs)
- H2O + ATP + L_Glutamine + 6 Thioxanthine 5 monophosphate => Diphosphate + AMP + L_Glutamate + 6 Thioguanosine monophosphate in the system. 6 thioxanthine 5 monophosphate L glutamine amido ligase AMP forming (EC 6.3.5.2), encoded by Gvaginalis_WP_013399520.1 or HMPREF9231_0973. Included by getKEGGModelForOrganism (without HMMs)
- 5 Phospho alpha D ribose 1 diphosphate + 6_Methylmercaptopurine => Diphosphate + 6 Methylthiopurine 5 monophosphate ribonucleotide in the system. 6 methylthiopurine 5 monophosphate ribonucleotide diphosphate phospho D ribosyltransferase (EC 2.4.2.8), encoded by Gvaginalis_WP_004112234.1 or HMPREF9231_1114. Included by getKEGGModelForOrganism (without HMMs)
- H2O + 6 Mercaptopurine ribonucleoside triphosphate => Diphosphate + 6 Thioinosine 5 monophosphate in the system. inosine triphosphate pyrophosphatase (EC 3.6.1.66), encoded by Gvaginalis_WP_009994683.1 or HMPREF9231_1158. Included by getKEGGModelForOrganism (without HMMs)
- 5 Phospho alpha D ribose 1 diphosphate + Thioguanine => Diphosphate + 6 Thioguanosine monophosphate in the system. 6 thioguanosine monophosphate diphosphate phospho D ribosyltransferase (EC 2.4.2.8), encoded by Gvaginalis_WP_004112234.1 or HMPREF9231_1114. Included by getKEGGModelForOrganism (without HMMs)
- H2O + 5 Fluorodeoxyuridine triphosphate => Diphosphate + 5 Fluorodeoxyuridine monophosphate in the system. 5 fluorodeoxyuridine triphosphate diphosphohydrolase (EC 3.6.1.23), encoded by Gvaginalis_WP_009993670.1 or HMPREF9231_0929. Included by getKEGGModelForOrganism (without HMMs)